Pathway: Two-component system - Pseudomonas fluorescens UK4
KEGG pathway pfn02020
Organism: Pseudomonas fluorescens UK4 (Prokaryotes > Bacteria > other Gammaproteobacteria > Pseudomonas)
Derived from the reference map by orthology, which does not show that the pathway is active here.
Class: Environmental Information Processing > Signal transduction

Two-component signal transduction systems enable bacteria to sense, respond, and adapt to changes in their environment or in their intracellular state. Each two-component system consists of a sensor protein-histidine kinase (HK) and a response regulator (RR). In the prototypical two-component pathway, the sensor HK phosphorylates its own conserved His residue in response to a signal(s) in the environment. Subsequently, the phosphoryl group of HK is transferred onto a specific Asp residue on the RR. The activated RR can then effect changes in cellular physiology, often by regulating gene expression. Two-component pathways thus often enable cells to sense and respond to stimuli by inducing changes in transcription.

Interactions and regulation (reference wiring, genes placed by orthology):
Key: -> activation, -| inhibition, => induced expression, =| repressed expression, --- binding, -+- dissociation, ..> indirect effect, -/- lost interaction, ... state change.
Orthophosphate is linked to HZ99_17105 [phoR] (relation type not given)
HZ99_17105 [phoR] -> HZ99_17100 [phoB] (phosphorylation)
Magnesium cation is linked to HZ99_09325 [phoQ] (relation type not given)
HZ99_09325 [phoQ] -> HZ99_09330 [phoP] (phosphorylation)
HZ99_09330 [phoP] => HZ99_08610 [pagO]
Polymyxin B is linked to HZ99_09325 [phoQ] (relation type not given)
Potassium cation is linked to HZ99_19395 [envZ] (relation type not given)
HZ99_19395 [envZ] -> HZ99_19390 [ompR] (phosphorylation)
HZ99_09340 [rstB] -> HZ99_09345 [rstA] (phosphorylation)
HZ99_15325 [creC] -> HZ99_15330 [creB] (phosphorylation)
HZ99_10435 [cpxR] => HZ99_25000 [degP]
Copper is linked to HZ99_12065 [cusS]/HZ99_17555 [cusS]/HZ99_22560 [cusS] (relation type not given)
HZ99_12065 [cusS]/HZ99_17555 [cusS]/HZ99_22560 [cusS] -> HZ99_08040 [cusR] group (HZ99_08040 [cusR], HZ99_12060 [cusR], HZ99_17560 [cusR], HZ99_22540 [cusR], HZ99_22565 [cusR]) (phosphorylation)

Genes:
HZ99_17105: histidine kinase [K07636; EC 2.7.13.3]
HZ99_17100: transcriptional regulator PhoB [K07657]
HZ99_12735: alkaline phosphatase [K01113; EC 3.1.3.1]
[EC:3.1.3.1]
HZ99_05950: membrane protein [K02040]
HZ99_17145: phosphate-binding protein [K02040]
HZ99_09325: histidine kinase [K07637; EC 2.7.13.3]
HZ99_09330: transcriptional regulator [K07660]
HZ99_08610: multidrug transporter [K07790]
HZ99_19395: ATPase [K07638; EC 2.7.13.3]
HZ99_19390: chemotaxis protein CheY [K07659]
HZ99_10435: chemotaxis protein CheY [K07662]
HZ99_09340: histidine kinase [K07639; EC 2.7.13.3]
HZ99_09345: chemotaxis protein CheY [K07661]
HZ99_25000: serine peptidase [K04771; EC 3.4.21.107]
HZ99_15325: histidine kinase [K07641; EC 2.7.13.3]
HZ99_15330: transcriptional regulator [K07663]
HZ99_03860: secretion protein HlyD [K07799]
HZ99_03855: multidrug transporter [K07788]
HZ99_03850: acriflavine resistance protein [K07789]
HZ99_09560: UDP-4-amino-4-deoxy-L-arabinose-oxoglutarate aminotransferase [K07806; EC 2.6.1.87]
HZ99_12065: histidine kinase [K07644; EC 2.7.13.3]
HZ99_17555: ATPase [K07644; EC 2.7.13.3]
HZ99_22560: histidine kinase [K07644; EC 2.7.13.3]
HZ99_08040: transcriptional regulator [K07665]
HZ99_12060: transcriptional regulator [K07665]
HZ99_17560: transcriptional regulator [K07665]
HZ99_22540: transcriptional regulator [K07665]
HZ99_22565: transcriptional regulator [K07665]
HZ99_04955: cytochrome

Compounds on the reference map, across all species:
Oxygen; Orthophosphate; L-Glutamate; D-Glucose; Manganese; Oxaloacetate; Zinc cation; Succinate; L-Aspartate; L-Glutamine; Copper; Nitrite; D-Glucose 6-phosphate; Fumarate; (S)-Malate; Citrate; Acetoacetate; CO; Potassium cation; Nitrate; Hydrogen; Nickel; Magnesium cation; Ubiquinone; Nitric oxide; L-Noradrenaline; Nitrogen; L-Adrenaline; Menaquinone; L-Fucose; Trimethylamine N-oxide; Bacitracin; Tetrathionate; (3R)-3-Hydroxydodecanoyl-[acyl-carrier protein]; 2-Demethylmenaquinone; Fe-enterobactin; Vancomycin; Lead; Polymyxin B; N-(3-(S)-Hydroxybutyryl)homoserine lactone; 3-Hydroxy-palmitic acid methyl ester; Ramoplanin A2; Colistin sulfate; Fe3+; AI-2; 3',5'-Cyclic diGMP; CAI-1; 12-Methyltetradecanoic acid; cis-11-Methyl-2-dodecenoic acid; AIP-1; CSP; AIP-2; AIP-3; AIP-4; AgrD1 peptide

Related pathways:
Oxidative phosphorylation; Peptidoglycan biosynthesis; Nitrogen metabolism; Bacterial chemotaxis; Flagellar assembly; Bacterial secretion system
